SRR22360824_bin.17 (ParkinsonLab/Chicken_microbiome), a genome-scale metabolic model of an organism or community that the file does not name: subsystems with one or two reactions (part 2 of 2)

beta-1,4-D-mannosyl-N-acetyl-D-glucosamine degradation
1. D-Mannose 6-phosphate 1,6-phosphomutase (rxn01329_c0), EC 5.4.2.8, 2.7.5.7
   D-mannose-6-phosphate <-> D-Mannose1-phosphate  (cytosol)
   Genes: k141_134918_137211_135544

pyrimidine ribonucleosides degradation
1. Uridine:phosphate alpha-D-ribosyltransferase (rxn01366_c0), EC 2.4.2.2, 2.4.2.3
   Phosphate + Uridine <-> Ribose 1-phosphate + Uracil  (cytosol)
   Genes: k141_97781_16345_17550
2. 5-fluorouridine:phosphate alpha-D-ribosyltransferase (rxn11757_c0), EC 2.4.2.2, 2.4.2.3
   Ribose 1-phosphate + 5-FU <-> Phosphate + 5-Fluorouridine  (cytosol)
   Genes: k141_97781_16345_17550

geranylgeranyl diphosphate biosynthesis
1. trans,trans-Farnesyl-diphosphate:isopentenyl-diphosphate farnesyltranstransferase (rxn01486_c0), EC 2.5.1.29
   Isopentenyldiphosphate + Farnesyldiphosphate -> PPi + H+ + Geranylgeranyl diphosphate  (cytosol)
   Genes: k141_41559_18405_17536

fructose degradation
1. ATP:D-fructose-1-phosphate 6-phosphotransferase (rxn01492_c0), EC 2.7.1.56
   ATP + D-fructose-1-phosphate -> H+ + ADP + D-fructose-1,6-bisphosphate  (cytosol)
   Genes: k141_132413_5623_6561
2. ATP:D-tagatose-6-phosphate 1-phosphotransferase (rxn02314_c0), EC 2.7.1.11
   ATP + D-Tagatose 6-phosphate -> H+ + ADP + D-Tagatose 1,6-biphosphate  (cytosol)
   Genes: k141_132413_5623_6561 or k141_156743_3586_4722

chitin derivatives degradation
1. N-Acetyl-D-glucosamine 1-phosphate 1,6-phosphomutase (rxn01505_c0), EC 5.4.2.3, 2.7.5.2
   N-Acetyl-D-glucosamine 6-phosphate <-> N-Acetyl-D-glucosamine1-phosphate  (cytosol)
   Genes: k141_53426_22_1377

L-homoserine biosynthesis
1. L-Aspartate-4-semialdehyde:NADP+ oxidoreductase (phosphorylating) (rxn01643_c0), EC 1.2.1.11
   Phosphate + NADP + L-Aspartate4-semialdehyde <-> H+ + NADPH + 4-Phospho-L-aspartate  (cytosol)
   Genes: k141_129479_8333_7359

ectoine biosynthesis
1. L-Aspartate-4-semialdehyde:NADP+ oxidoreductase (phosphorylating) (rxn01643_c0), EC 1.2.1.11
   Phosphate + NADP + L-Aspartate4-semialdehyde <-> H+ + NADPH + 4-Phospho-L-aspartate  (cytosol)
   Genes: k141_129479_8333_7359

spermidine biosynthesis II
1. L-Aspartate-4-semialdehyde:NADP+ oxidoreductase (phosphorylating) (rxn01643_c0), EC 1.2.1.11
   Phosphate + NADP + L-Aspartate4-semialdehyde <-> H+ + NADPH + 4-Phospho-L-aspartate  (cytosol)
   Genes: k141_129479_8333_7359

norspermidine biosynthesis
1. L-Aspartate-4-semialdehyde:NADP+ oxidoreductase (phosphorylating) (rxn01643_c0), EC 1.2.1.11
   Phosphate + NADP + L-Aspartate4-semialdehyde <-> H+ + NADPH + 4-Phospho-L-aspartate  (cytosol)
   Genes: k141_129479_8333_7359

grixazone biosynthesis
1. L-Aspartate-4-semialdehyde:NADP+ oxidoreductase (phosphorylating) (rxn01643_c0), EC 1.2.1.11
   Phosphate + NADP + L-Aspartate4-semialdehyde <-> H+ + NADPH + 4-Phospho-L-aspartate  (cytosol)
   Genes: k141_129479_8333_7359

L-methionine biosynthesis IV
1. L-Aspartate-4-semialdehyde:NADP+ oxidoreductase (phosphorylating) (rxn01643_c0), EC 1.2.1.11
   Phosphate + NADP + L-Aspartate4-semialdehyde <-> H+ + NADPH + 4-Phospho-L-aspartate  (cytosol)
   Genes: k141_129479_8333_7359

dipicolinate biosynthesis
1. L-Aspartate-4-semialdehyde:NADP+ oxidoreductase (phosphorylating) (rxn01643_c0), EC 1.2.1.11
   Phosphate + NADP + L-Aspartate4-semialdehyde <-> H+ + NADPH + 4-Phospho-L-aspartate  (cytosol)
   Genes: k141_129479_8333_7359

platensimycin biosynthesis
1. L-Aspartate-4-semialdehyde:NADP+ oxidoreductase (phosphorylating) (rxn01643_c0), EC 1.2.1.11
   Phosphate + NADP + L-Aspartate4-semialdehyde <-> H+ + NADPH + 4-Phospho-L-aspartate  (cytosol)
   Genes: k141_129479_8333_7359

cremeomycin biosynthesis
1. L-Aspartate-4-semialdehyde:NADP+ oxidoreductase (phosphorylating) (rxn01643_c0), EC 1.2.1.11
   Phosphate + NADP + L-Aspartate4-semialdehyde <-> H+ + NADPH + 4-Phospho-L-aspartate  (cytosol)
   Genes: k141_129479_8333_7359

PWY-6559-2
1. L-Aspartate-4-semialdehyde:NADP+ oxidoreductase (phosphorylating) (rxn01643_c0), EC 1.2.1.11
   Phosphate + NADP + L-Aspartate4-semialdehyde <-> H+ + NADPH + 4-Phospho-L-aspartate  (cytosol)
   Genes: k141_129479_8333_7359

THRBIOSYN-GS
1. L-Aspartate-4-semialdehyde:NADP+ oxidoreductase (phosphorylating) (rxn01643_c0), EC 1.2.1.11
   Phosphate + NADP + L-Aspartate4-semialdehyde <-> H+ + NADPH + 4-Phospho-L-aspartate  (cytosol)
   Genes: k141_129479_8333_7359

dTDP-D-forosamine biosynthesis
1. dTTP:alpha-D-glucose-1-phosphate thymidylyltransferase (rxn01675_c0), EC 2.7.7.24
   Glucose-1-phosphate + TTP <-> PPi + dTDPglucose  (cytosol)
   Genes: k141_144839_10172_11044
2. dTDPglucose 4,6-hydro-lyase (rxn01997_c0), EC 4.2.1.46
   dTDPglucose -> H2O + dTDP-4-oxo-6-deoxy-D-glucose  (cytosol)
   Genes: k141_144839_11681_12631

dTDP-D-desosamine biosynthesis
1. dTTP:alpha-D-glucose-1-phosphate thymidylyltransferase (rxn01675_c0), EC 2.7.7.24
   Glucose-1-phosphate + TTP <-> PPi + dTDPglucose  (cytosol)
   Genes: k141_144839_10172_11044
2. dTDPglucose 4,6-hydro-lyase (rxn01997_c0), EC 4.2.1.46
   dTDPglucose -> H2O + dTDP-4-oxo-6-deoxy-D-glucose  (cytosol)
   Genes: k141_144839_11681_12631

dTDP-3-acetamido-alpha-D-fucose biosynthesis
1. dTTP:alpha-D-glucose-1-phosphate thymidylyltransferase (rxn01675_c0), EC 2.7.7.24
   Glucose-1-phosphate + TTP <-> PPi + dTDPglucose  (cytosol)
   Genes: k141_144839_10172_11044
2. dTDPglucose 4,6-hydro-lyase (rxn01997_c0), EC 4.2.1.46
   dTDPglucose -> H2O + dTDP-4-oxo-6-deoxy-D-glucose  (cytosol)
   Genes: k141_144839_11681_12631

dTDP-D-olivose, dTDP-D-oliose and dTDP-D-mycarose biosynthesis
1. dTTP:alpha-D-glucose-1-phosphate thymidylyltransferase (rxn01675_c0), EC 2.7.7.24
   Glucose-1-phosphate + TTP <-> PPi + dTDPglucose  (cytosol)
   Genes: k141_144839_10172_11044
2. dTDPglucose 4,6-hydro-lyase (rxn01997_c0), EC 4.2.1.46
   dTDPglucose -> H2O + dTDP-4-oxo-6-deoxy-D-glucose  (cytosol)
   Genes: k141_144839_11681_12631

dTDP-L-olivose biosynthesis
1. dTTP:alpha-D-glucose-1-phosphate thymidylyltransferase (rxn01675_c0), EC 2.7.7.24
   Glucose-1-phosphate + TTP <-> PPi + dTDPglucose  (cytosol)
   Genes: k141_144839_10172_11044
2. dTDPglucose 4,6-hydro-lyase (rxn01997_c0), EC 4.2.1.46
   dTDPglucose -> H2O + dTDP-4-oxo-6-deoxy-D-glucose  (cytosol)
   Genes: k141_144839_11681_12631

dTDP-L-mycarose biosynthesis
1. dTTP:alpha-D-glucose-1-phosphate thymidylyltransferase (rxn01675_c0), EC 2.7.7.24
   Glucose-1-phosphate + TTP <-> PPi + dTDPglucose  (cytosol)
   Genes: k141_144839_10172_11044
2. dTDPglucose 4,6-hydro-lyase (rxn01997_c0), EC 4.2.1.46
   dTDPglucose -> H2O + dTDP-4-oxo-6-deoxy-D-glucose  (cytosol)
   Genes: k141_144839_11681_12631

dTDP-L-megosamine biosynthesis
1. dTTP:alpha-D-glucose-1-phosphate thymidylyltransferase (rxn01675_c0), EC 2.7.7.24
   Glucose-1-phosphate + TTP <-> PPi + dTDPglucose  (cytosol)
   Genes: k141_144839_10172_11044
2. dTDPglucose 4,6-hydro-lyase (rxn01997_c0), EC 4.2.1.46
   dTDPglucose -> H2O + dTDP-4-oxo-6-deoxy-D-glucose  (cytosol)
   Genes: k141_144839_11681_12631

dTDP-4-O-demethyl-beta-L-noviose biosynthesis
1. dTTP:alpha-D-glucose-1-phosphate thymidylyltransferase (rxn01675_c0), EC 2.7.7.24
   Glucose-1-phosphate + TTP <-> PPi + dTDPglucose  (cytosol)
   Genes: k141_144839_10172_11044
2. dTDPglucose 4,6-hydro-lyase (rxn01997_c0), EC 4.2.1.46
   dTDPglucose -> H2O + dTDP-4-oxo-6-deoxy-D-glucose  (cytosol)
   Genes: k141_144839_11681_12631

dTDP-D-beta-fucofuranose biosynthesis
1. dTTP:alpha-D-glucose-1-phosphate thymidylyltransferase (rxn01675_c0), EC 2.7.7.24
   Glucose-1-phosphate + TTP <-> PPi + dTDPglucose  (cytosol)
   Genes: k141_144839_10172_11044
2. dTDPglucose 4,6-hydro-lyase (rxn01997_c0), EC 4.2.1.46
   dTDPglucose -> H2O + dTDP-4-oxo-6-deoxy-D-glucose  (cytosol)
   Genes: k141_144839_11681_12631

dTDP-N-acetylthomosamine biosynthesis
1. dTTP:alpha-D-glucose-1-phosphate thymidylyltransferase (rxn01675_c0), EC 2.7.7.24
   Glucose-1-phosphate + TTP <-> PPi + dTDPglucose  (cytosol)
   Genes: k141_144839_10172_11044
2. dTDPglucose 4,6-hydro-lyase (rxn01997_c0), EC 4.2.1.46
   dTDPglucose -> H2O + dTDP-4-oxo-6-deoxy-D-glucose  (cytosol)
   Genes: k141_144839_11681_12631

dTDP-N-acetylviosamine biosynthesis
1. dTTP:alpha-D-glucose-1-phosphate thymidylyltransferase (rxn01675_c0), EC 2.7.7.24
   Glucose-1-phosphate + TTP <-> PPi + dTDPglucose  (cytosol)
   Genes: k141_144839_10172_11044
2. dTDPglucose 4,6-hydro-lyase (rxn01997_c0), EC 4.2.1.46
   dTDPglucose -> H2O + dTDP-4-oxo-6-deoxy-D-glucose  (cytosol)
   Genes: k141_144839_11681_12631

dTDP-3-acetamido-3,6-dideoxy-alpha-D-glucose biosynthesis
1. dTTP:alpha-D-glucose-1-phosphate thymidylyltransferase (rxn01675_c0), EC 2.7.7.24
   Glucose-1-phosphate + TTP <-> PPi + dTDPglucose  (cytosol)
   Genes: k141_144839_10172_11044
2. dTDPglucose 4,6-hydro-lyase (rxn01997_c0), EC 4.2.1.46
   dTDPglucose -> H2O + dTDP-4-oxo-6-deoxy-D-glucose  (cytosol)
   Genes: k141_144839_11681_12631

dTDP-6-deoxy-alpha-D-allose biosynthesis
1. dTTP:alpha-D-glucose-1-phosphate thymidylyltransferase (rxn01675_c0), EC 2.7.7.24
   Glucose-1-phosphate + TTP <-> PPi + dTDPglucose  (cytosol)
   Genes: k141_144839_10172_11044
2. dTDPglucose 4,6-hydro-lyase (rxn01997_c0), EC 4.2.1.46
   dTDPglucose -> H2O + dTDP-4-oxo-6-deoxy-D-glucose  (cytosol)
   Genes: k141_144839_11681_12631

dTDP-alpha-D-mycaminose biosynthesis
1. dTTP:alpha-D-glucose-1-phosphate thymidylyltransferase (rxn01675_c0), EC 2.7.7.24
   Glucose-1-phosphate + TTP <-> PPi + dTDPglucose  (cytosol)
   Genes: k141_144839_10172_11044
2. dTDPglucose 4,6-hydro-lyase (rxn01997_c0), EC 4.2.1.46
   dTDPglucose -> H2O + dTDP-4-oxo-6-deoxy-D-glucose  (cytosol)
   Genes: k141_144839_11681_12631

dTDP-beta-L-4-epi-vancosamine biosynthesis
1. dTTP:alpha-D-glucose-1-phosphate thymidylyltransferase (rxn01675_c0), EC 2.7.7.24
   Glucose-1-phosphate + TTP <-> PPi + dTDPglucose  (cytosol)
   Genes: k141_144839_10172_11044
2. dTDPglucose 4,6-hydro-lyase (rxn01997_c0), EC 4.2.1.46
   dTDPglucose -> H2O + dTDP-4-oxo-6-deoxy-D-glucose  (cytosol)
   Genes: k141_144839_11681_12631

dTDP-beta-L-digitoxose biosynthesis
1. dTTP:alpha-D-glucose-1-phosphate thymidylyltransferase (rxn01675_c0), EC 2.7.7.24
   Glucose-1-phosphate + TTP <-> PPi + dTDPglucose  (cytosol)
   Genes: k141_144839_10172_11044
2. dTDPglucose 4,6-hydro-lyase (rxn01997_c0), EC 4.2.1.46
   dTDPglucose -> H2O + dTDP-4-oxo-6-deoxy-D-glucose  (cytosol)
   Genes: k141_144839_11681_12631

dTDP-D-ravidosamine and dTDP-4-acetyl-D-ravidosamine biosynthesis
1. dTTP:alpha-D-glucose-1-phosphate thymidylyltransferase (rxn01675_c0), EC 2.7.7.24
   Glucose-1-phosphate + TTP <-> PPi + dTDPglucose  (cytosol)
   Genes: k141_144839_10172_11044
2. dTDPglucose 4,6-hydro-lyase (rxn01997_c0), EC 4.2.1.46
   dTDPglucose -> H2O + dTDP-4-oxo-6-deoxy-D-glucose  (cytosol)
   Genes: k141_144839_11681_12631

dTDP-L-daunosamine biosynthesis
1. dTTP:alpha-D-glucose-1-phosphate thymidylyltransferase (rxn01675_c0), EC 2.7.7.24
   Glucose-1-phosphate + TTP <-> PPi + dTDPglucose  (cytosol)
   Genes: k141_144839_10172_11044
2. dTDPglucose 4,6-hydro-lyase (rxn01997_c0), EC 4.2.1.46
   dTDPglucose -> H2O + dTDP-4-oxo-6-deoxy-D-glucose  (cytosol)
   Genes: k141_144839_11681_12631

dTDP-sibirosamine biosynthesis
1. dTTP:alpha-D-glucose-1-phosphate thymidylyltransferase (rxn01675_c0), EC 2.7.7.24
   Glucose-1-phosphate + TTP <-> PPi + dTDPglucose  (cytosol)
   Genes: k141_144839_10172_11044
2. dTDPglucose 4,6-hydro-lyase (rxn01997_c0), EC 4.2.1.46
   dTDPglucose -> H2O + dTDP-4-oxo-6-deoxy-D-glucose  (cytosol)
   Genes: k141_144839_11681_12631

glycerol degradation III
1. Propane-1,3-diol:NAD+ 1-oxidoreductase (rxn01710_c0), EC 1.1.1.1
   H+ + NADH + Propanal <-> NAD + Optal  (cytosol)
   Genes: k141_133874_4665_7226 or k141_41559_54397_53240
2. propane-1,3-diol:NAD+ 1-oxidoreductase (rxn02235_c0), EC 1.1.1.202
   NAD + 1,3-Propanediol <-> H+ + NADH + 3-Hydroxypropanal  (cytosol)
   Genes: k141_133874_4665_7226 or k141_41559_54397_53240

m-cresol degradation
1. Phenylethylalcohol:NAD+ oxidoreductase (rxn01902_c0), EC 1.1.1.1
   NAD + 2-phenylethanol <-> H+ + NADH + alpha-Tolualdehyde  (cytosol)
   Genes: k141_133874_4665_7226
2. 4-Hydroxyphenylethanol:NAD+ oxidoreductase (rxn02996_c0), EC 1.1.1.1
   NAD + Tyrosol <-> H+ + NADH + 4-Hydroxyphenylacetaldehyde  (cytosol)
   Genes: k141_133874_4665_7226

1,3-dimethylbenzene degradation to 3-methylbenzoate
1. Phenylethylalcohol:NAD+ oxidoreductase (rxn01902_c0), EC 1.1.1.1
   NAD + 2-phenylethanol <-> H+ + NADH + alpha-Tolualdehyde  (cytosol)
   Genes: k141_133874_4665_7226
2. 4-Hydroxyphenylethanol:NAD+ oxidoreductase (rxn02996_c0), EC 1.1.1.1
   NAD + Tyrosol <-> H+ + NADH + 4-Hydroxyphenylacetaldehyde  (cytosol)
   Genes: k141_133874_4665_7226

1,4-dimethylbenzene degradation to 4-methylbenzoate
1. Phenylethylalcohol:NAD+ oxidoreductase (rxn01902_c0), EC 1.1.1.1
   NAD + 2-phenylethanol <-> H+ + NADH + alpha-Tolualdehyde  (cytosol)
   Genes: k141_133874_4665_7226
2. 4-Hydroxyphenylethanol:NAD+ oxidoreductase (rxn02996_c0), EC 1.1.1.1
   NAD + Tyrosol <-> H+ + NADH + 4-Hydroxyphenylacetaldehyde  (cytosol)
   Genes: k141_133874_4665_7226

3-chlorotoluene degradation II
1. Phenylethylalcohol:NAD+ oxidoreductase (rxn01902_c0), EC 1.1.1.1
   NAD + 2-phenylethanol <-> H+ + NADH + alpha-Tolualdehyde  (cytosol)
   Genes: k141_133874_4665_7226
2. 4-Hydroxyphenylethanol:NAD+ oxidoreductase (rxn02996_c0), EC 1.1.1.1
   NAD + Tyrosol <-> H+ + NADH + 4-Hydroxyphenylacetaldehyde  (cytosol)
   Genes: k141_133874_4665_7226

2,5-xylenol and 3,5-xylenol degradation
1. Phenylethylalcohol:NAD+ oxidoreductase (rxn01902_c0), EC 1.1.1.1
   NAD + 2-phenylethanol <-> H+ + NADH + alpha-Tolualdehyde  (cytosol)
   Genes: k141_133874_4665_7226
2. 4-Hydroxyphenylethanol:NAD+ oxidoreductase (rxn02996_c0), EC 1.1.1.1
   NAD + Tyrosol <-> H+ + NADH + 4-Hydroxyphenylacetaldehyde  (cytosol)
   Genes: k141_133874_4665_7226

toluene degradation to benzoate
1. Phenylethylalcohol:NAD+ oxidoreductase (rxn01902_c0), EC 1.1.1.1
   NAD + 2-phenylethanol <-> H+ + NADH + alpha-Tolualdehyde  (cytosol)
   Genes: k141_133874_4665_7226
2. 4-Hydroxyphenylethanol:NAD+ oxidoreductase (rxn02996_c0), EC 1.1.1.1
   NAD + Tyrosol <-> H+ + NADH + 4-Hydroxyphenylacetaldehyde  (cytosol)
   Genes: k141_133874_4665_7226

galactitol degradation
1. ATP:D-tagatose-6-phosphate 1-phosphotransferase (rxn02314_c0), EC 2.7.1.11
   ATP + D-Tagatose 6-phosphate -> H+ + ADP + D-Tagatose 1,6-biphosphate  (cytosol)
   Genes: k141_132413_5623_6561 or k141_156743_3586_4722

lactose and galactose degradation I
1. ATP:D-tagatose-6-phosphate 1-phosphotransferase (rxn02314_c0), EC 2.7.1.11
   ATP + D-Tagatose 6-phosphate -> H+ + ADP + D-Tagatose 1,6-biphosphate  (cytosol)
   Genes: k141_132413_5623_6561 or k141_156743_3586_4722

N-acetyl-D-galactosamine degradation
1. ATP:D-tagatose-6-phosphate 1-phosphotransferase (rxn02314_c0), EC 2.7.1.11
   ATP + D-Tagatose 6-phosphate -> H+ + ADP + D-Tagatose 1,6-biphosphate  (cytosol)
   Genes: k141_132413_5623_6561 or k141_156743_3586_4722

D-galactosamine and N-acetyl-D-galactosamine degradation
1. ATP:D-tagatose-6-phosphate 1-phosphotransferase (rxn02314_c0), EC 2.7.1.11
   ATP + D-Tagatose 6-phosphate -> H+ + ADP + D-Tagatose 1,6-biphosphate  (cytosol)
   Genes: k141_132413_5623_6561 or k141_156743_3586_4722

4-nitrotoluene degradation I
1. 3,4-Dihydroxyphenylacetaldehyde:NAD+ oxidoreductase (rxn02364_c0), EC 1.2.1.3, 1.1.1.70
   H2O + NAD + Protocatechuatealdehyde <-> 2 H+ + NADH + Homoprotocatechuate  (cytosol)
   Genes: k141_133874_4665_7226

p-cymene degradation to p-cumate
1. 3,4-Dihydroxyphenylacetaldehyde:NAD+ oxidoreductase (rxn02364_c0), EC 1.2.1.3, 1.1.1.70
   H2O + NAD + Protocatechuatealdehyde <-> 2 H+ + NADH + Homoprotocatechuate  (cytosol)
   Genes: k141_133874_4665_7226

(-)-dehydrodiconiferyl alcohol degradation
1. 3,4-Dihydroxyphenylacetaldehyde:NAD+ oxidoreductase (rxn02364_c0), EC 1.2.1.3, 1.1.1.70
   H2O + NAD + Protocatechuatealdehyde <-> 2 H+ + NADH + Homoprotocatechuate  (cytosol)
   Genes: k141_133874_4665_7226

Dummy subsystem
1. 3alpha-Hydroxy-5beta-cholanate:NAD+ oxidoreductase (rxn02890_c0), EC 1.1.1.52
   NAD + Lithocholate <-> H+ + NADH + 3-Oxo-5beta-cholanate  (cytosol)
   Genes: k141_172527_18263_16692
2. 3alpha-hydroxycholanate dehydrogenase (NAD+) utilizing DCA (rxn45097_c0), EC 1.1.1.52
   NAD + Deoxycholate <-> H+ + NADH + (5beta,12alpha)-12-hydroxy-3-oxocholan-24-oate  (cytosol)
   Genes: k141_172527_18263_16692

4-deoxy-L-threo-hex-4-enopyranuronate degradation
1. 5-Dehydro-4-deoxy-D-glucuronate ketol-isomerase (rxn03043_c0), EC 5.3.1.17
   5-Dehydro-4-deoxy-D-glucuronate <-> 2,5-Diketo-3-deoxy-D-gluconate  (cytosol)
   Genes: k141_196303_10816_10196
2. 4-deoxy-L-threo-5-hexulose uronate isomerase (rxn11039_c0), EC 5.3.1.17
   5-keto-4-deoxyuronate <-> 2,5-diketo-3-deoxygluconate  (cytosol)
   Genes: k141_196303_10816_10196

L-histidine biosynthesis
1. N-(5'-Phospho-D-ribosylformimino)-5-amino-1- (5''-phospho-D-ribosyl)-4-imidazolecarboxamide ketol-isomerase (rxn03175_c0), EC 5.3.1.16
   H+ + phosphoribosylformiminoaicar-phosphate <-> phosphoribulosylformimino-AICAR-phosphate  (cytosol)
   Genes: k141_189479_8241_7291

PYR-TO-BUT-NADPH
1. (S)-3-Hydroxybutanoyl-CoA:NADP+ oxidoreductase (rxn03861_c0), EC 1.1.1.36
   2 H+ + NADPH + Acetoacetyl-CoA -> NADP + 3-Hydroxybutanoyl-CoA  (cytosol)
   Genes: k141_160364_15361_14630

methylerythritol phosphate pathway I
1. 1-Deoxy-D-xylulose-5-phosphate pyruvate-lyase (carboxylating) (rxn03909_c0), EC 2.2.1.7, 4.1.3.37
   H+ + Pyruvate + Glyceraldehyde3-phosphate -> CO2 + 1-deoxy-D-xylulose5-phosphate  (cytosol)
   Genes: k141_156743_4756_6648

methylerythritol phosphate pathway II
1. 1-Deoxy-D-xylulose-5-phosphate pyruvate-lyase (carboxylating) (rxn03909_c0), EC 2.2.1.7, 4.1.3.37
   H+ + Pyruvate + Glyceraldehyde3-phosphate -> CO2 + 1-deoxy-D-xylulose5-phosphate  (cytosol)
   Genes: k141_156743_4756_6648

pyridoxal 5'-phosphate biosynthesis I
1. 1-Deoxy-D-xylulose-5-phosphate pyruvate-lyase (carboxylating) (rxn03909_c0), EC 2.2.1.7, 4.1.3.37
   H+ + Pyruvate + Glyceraldehyde3-phosphate -> CO2 + 1-deoxy-D-xylulose5-phosphate  (cytosol)
   Genes: k141_156743_4756_6648

GDP-D-glycero-alpha-D-manno-heptose biosynthesis
1. D-glycero-beta-D-manno-heptose-7-phosphate aldose-ketose-isomerase (rxn03917_c0), EC 5.3.1.28
   Sedoheptulose7-phosphate <-> D-Glycero-D-manno-heptose7-phosphate  (cytosol)
   Genes: k141_130168_14098_14598

molybdenum cofactor biosynthesis
1. ABC-type manganese permease complex (rxn05149_c0), EC 3.6.3.35, 3.A.1.15.-, 7.2.2.c
   H2O [cytosol] + ATP [cytosol] + Mn2+ [extracellular space] -> Phosphate [cytosol] + H+ [cytosol] + ADP [cytosol] + Mn2+ [cytosol]
   Genes: k141_42519_42669_45389

arsenate detoxification III (mycothiol)
1. ATP phosphohydrolase (ferric-ion-transporting) (rxn05195_c0), EC 3.6.3.30, 7.2.2.e
   H2O [cytosol] + ATP [cytosol] + fe3 [extracellular space] -> Phosphate [cytosol] + H+ [cytosol] + ADP [cytosol] + fe3 [cytosol]
   Genes: k141_118127_31474_30311 or k141_155701_5011_6393

arsenate detoxification II
1. ATP phosphohydrolase (ferric-ion-transporting) (rxn05195_c0), EC 3.6.3.30, 7.2.2.e
   H2O [cytosol] + ATP [cytosol] + fe3 [extracellular space] -> Phosphate [cytosol] + H+ [cytosol] + ADP [cytosol] + fe3 [cytosol]
   Genes: k141_118127_31474_30311 or k141_155701_5011_6393

roxarsone degradation I
1. ATP phosphohydrolase (ferric-ion-transporting) (rxn05195_c0), EC 3.6.3.30, 7.2.2.e
   H2O [cytosol] + ATP [cytosol] + fe3 [extracellular space] -> Phosphate [cytosol] + H+ [cytosol] + ADP [cytosol] + fe3 [cytosol]
   Genes: k141_118127_31474_30311 or k141_155701_5011_6393

arsenate detoxification I
1. ATP phosphohydrolase (ferric-ion-transporting) (rxn05195_c0), EC 3.6.3.30, 7.2.2.e
   H2O [cytosol] + ATP [cytosol] + fe3 [extracellular space] -> Phosphate [cytosol] + H+ [cytosol] + ADP [cytosol] + fe3 [cytosol]
   Genes: k141_118127_31474_30311 or k141_155701_5011_6393

mycobactin biosynthesis
1. Malonyl-CoA:[acyl-carrier-protein] S-malonyltransferase (rxn05465_c0), EC 2.3.1.39
   ACP + Malonyl-CoA -> CoA + Malonyl-acyl-carrierprotein-  (cytosol)
   Genes: k141_160364_16300_15368

mupirocin biosynthesis
1. Malonyl-CoA:[acyl-carrier-protein] S-malonyltransferase (rxn05465_c0), EC 2.3.1.39
   ACP + Malonyl-CoA -> CoA + Malonyl-acyl-carrierprotein-  (cytosol)
   Genes: k141_160364_16300_15368

bryostatin biosynthesis
1. Malonyl-CoA:[acyl-carrier-protein] S-malonyltransferase (rxn05465_c0), EC 2.3.1.39
   ACP + Malonyl-CoA -> CoA + Malonyl-acyl-carrierprotein-  (cytosol)
   Genes: k141_160364_16300_15368

pederin biosynthesis
1. Malonyl-CoA:[acyl-carrier-protein] S-malonyltransferase (rxn05465_c0), EC 2.3.1.39
   ACP + Malonyl-CoA -> CoA + Malonyl-acyl-carrierprotein-  (cytosol)
   Genes: k141_160364_16300_15368

PWY-8438
1. Malonyl-CoA:[acyl-carrier-protein] S-malonyltransferase (rxn05465_c0), EC 2.3.1.39
   ACP + Malonyl-CoA -> CoA + Malonyl-acyl-carrierprotein-  (cytosol)
   Genes: k141_160364_16300_15368

L-homocysteine biosynthesis
1. O3-acetyl-L-serine:thiosulfate 2-amino-2-carboxyethyltransferase (reducing, L-cysteine-forming) (rxn05733_c0), EC 2.5.1.47
   O-Acetyl-L-serine + H2S2O3 + trdrd -> H+ + Acetate + L-Cysteine + Sulfite + trdox  (cytosol)
   Genes: k141_96681_6739_5858

S-methyl-5-thio-alpha-D-ribose 1-phosphate degradation II
1. O3-acetyl-L-serine:thiosulfate 2-amino-2-carboxyethyltransferase (reducing, L-cysteine-forming) (rxn05733_c0), EC 2.5.1.47
   O-Acetyl-L-serine + H2S2O3 + trdrd -> H+ + Acetate + L-Cysteine + Sulfite + trdox  (cytosol)
   Genes: k141_96681_6739_5858

S-methyl-5-thio-alpha-D-ribose 1-phosphate degradation III
1. O3-acetyl-L-serine:thiosulfate 2-amino-2-carboxyethyltransferase (reducing, L-cysteine-forming) (rxn05733_c0), EC 2.5.1.47
   O-Acetyl-L-serine + H2S2O3 + trdrd -> H+ + Acetate + L-Cysteine + Sulfite + trdox  (cytosol)
   Genes: k141_96681_6739_5858

L-selenocysteine biosynthesis I (bacteria)
1. L-Serine:tRNA(Ser) ligase (AMP-forming) (rxn06446_c0), EC 6.1.1.11
   ATP + L-Serine + tRNA(Ser) <-> PPi + 2 H+ + AMP + L-Seryl-tRNA(Ser)  (cytosol)
   Genes: k141_118127_5025_6296

queuosine biosynthesis
1. tRNA-guanine:queuine tRNA-ribosyltransferase (rxn06485_c0), EC 2.4.2.29
   Base Q + tRNA guanine <-> H+ + Guanine + tRNA queuine  (cytosol)
   Genes: k141_43553_60657_61529

queuosine biosynthesis III (queuosine salvage)
1. tRNA-guanine:queuine tRNA-ribosyltransferase (rxn06485_c0), EC 2.4.2.29
   Base Q + tRNA guanine <-> H+ + Guanine + tRNA queuine  (cytosol)
   Genes: k141_43553_60657_61529

pyrimidine deoxyribonucleotide phosphorylation
1. ATP:deoxynucleoside-phosphate phosphotransferase (rxn06630_c0), EC 2.7.4.25, 2.7.4.14, 2.7.4.13
   ATP + Deoxynucleoside phosphate <-> ADP + Deoxynucleoside diphosphate  (cytosol)
   Genes: k141_157086_17157_17813

sterol biosynthesis (methylotrophs)
1. rxn06655 (rxn06655_c0), EC 1.1.1.170
   3 H+ + 3 NADPH + 3 O2 + Methostenol -> 4 H2O + 3 NADP + CO2 + Lathosterol  (cytosol)
   Genes: k141_157086_21633_25700

biotin-carboxyl carrier protein assembly
1. biotin-carboxyl-carrier-protein:carbon-dioxide ligase (ADP-forming) (rxn06672_c0), EC 6.3.4.14
   ATP + H2CO3 + Holo-[carboxylase] -> Phosphate + H+ + ADP + Carboxybiotin-carboxyl-carrier protein  (cytosol)
   Genes: k141_160364_11953_10622

3-hydroxypropanoate cycle
1. biotin-carboxyl-carrier-protein:carbon-dioxide ligase (ADP-forming) (rxn06672_c0), EC 6.3.4.14
   ATP + H2CO3 + Holo-[carboxylase] -> Phosphate + H+ + ADP + Carboxybiotin-carboxyl-carrier protein  (cytosol)
   Genes: k141_160364_11953_10622

glyoxylate assimilation
1. biotin-carboxyl-carrier-protein:carbon-dioxide ligase (ADP-forming) (rxn06672_c0), EC 6.3.4.14
   ATP + H2CO3 + Holo-[carboxylase] -> Phosphate + H+ + ADP + Carboxybiotin-carboxyl-carrier protein  (cytosol)
   Genes: k141_160364_11953_10622

tetrapyrrole biosynthesis I (from glutamate)
1. L-Glutamate:tRNA(Glu) ligase (AMP-forming) (rxn06937_c0), EC 6.1.1.24
   ATP + L-Glutamate + tRNA-Glu -> PPi + H+ + AMP + L-Glutamyl-tRNA-Glu  (cytosol)
   Genes: k141_118127_8750_7191

glutaminyl-tRNAgln biosynthesis via transamidation
1. L-Glutamate:tRNA(Glu) ligase (AMP-forming) (rxn06937_c0), EC 6.1.1.24
   ATP + L-Glutamate + tRNA-Glu -> PPi + H+ + AMP + L-Glutamyl-tRNA-Glu  (cytosol)
   Genes: k141_118127_8750_7191

L-alanine biosynthesis III
1. RXN-9787 (rxn25837_c0), EC 2.8.1.7
   L-Cysteine + a [ThiI sulfur-carrier protein]-L-cysteine -> L-Alanine + a ThiI persulfide  (cytosol)
   Genes: k141_134918_11942_10749
2. RXN-9788 (rxn25838_c0), EC 2.8.1.7
   a ThiI persulfide + Adenylated-ThiS-Proteins + 2 Reducedferredoxin -> AMP + a [ThiI sulfur-carrier protein]-L-cysteine + C-terminal Gly-NH-CH(2)-C(O)SH residue + 2 Oxidizedferredoxin  (cytosol)
   Genes: k141_134918_11942_10749

molybdopterin biosynthesis
1. RXN-9787 (rxn25837_c0), EC 2.8.1.7
   L-Cysteine + a [ThiI sulfur-carrier protein]-L-cysteine -> L-Alanine + a ThiI persulfide  (cytosol)
   Genes: k141_134918_11942_10749
2. RXN-9788 (rxn25838_c0), EC 2.8.1.7
   a ThiI persulfide + Adenylated-ThiS-Proteins + 2 Reducedferredoxin -> AMP + a [ThiI sulfur-carrier protein]-L-cysteine + C-terminal Gly-NH-CH(2)-C(O)SH residue + 2 Oxidizedferredoxin  (cytosol)
   Genes: k141_134918_11942_10749

[2Fe-2S] iron-sulfur cluster biosynthesis
1. RXN-9787 (rxn25837_c0), EC 2.8.1.7
   L-Cysteine + a [ThiI sulfur-carrier protein]-L-cysteine -> L-Alanine + a ThiI persulfide  (cytosol)
   Genes: k141_134918_11942_10749
2. RXN-9788 (rxn25838_c0), EC 2.8.1.7
   a ThiI persulfide + Adenylated-ThiS-Proteins + 2 Reducedferredoxin -> AMP + a [ThiI sulfur-carrier protein]-L-cysteine + C-terminal Gly-NH-CH(2)-C(O)SH residue + 2 Oxidizedferredoxin  (cytosol)
   Genes: k141_134918_11942_10749

tRNA-uridine 2-thiolation and selenation (bacteria)
1. RXN-9787 (rxn25837_c0), EC 2.8.1.7
   L-Cysteine + a [ThiI sulfur-carrier protein]-L-cysteine -> L-Alanine + a ThiI persulfide  (cytosol)
   Genes: k141_134918_11942_10749
2. RXN-9788 (rxn25838_c0), EC 2.8.1.7
   a ThiI persulfide + Adenylated-ThiS-Proteins + 2 Reducedferredoxin -> AMP + a [ThiI sulfur-carrier protein]-L-cysteine + C-terminal Gly-NH-CH(2)-C(O)SH residue + 2 Oxidizedferredoxin  (cytosol)
   Genes: k141_134918_11942_10749

bis(guanylyl molybdopterin) cofactor sulfurylation
1. RXN-9787 (rxn25837_c0), EC 2.8.1.7
   L-Cysteine + a [ThiI sulfur-carrier protein]-L-cysteine -> L-Alanine + a ThiI persulfide  (cytosol)
   Genes: k141_134918_11942_10749
2. RXN-9788 (rxn25838_c0), EC 2.8.1.7
   a ThiI persulfide + Adenylated-ThiS-Proteins + 2 Reducedferredoxin -> AMP + a [ThiI sulfur-carrier protein]-L-cysteine + C-terminal Gly-NH-CH(2)-C(O)SH residue + 2 Oxidizedferredoxin  (cytosol)
   Genes: k141_134918_11942_10749

cytidylyl molybdenum cofactor sulfurylation
1. RXN-9787 (rxn25837_c0), EC 2.8.1.7
   L-Cysteine + a [ThiI sulfur-carrier protein]-L-cysteine -> L-Alanine + a ThiI persulfide  (cytosol)
   Genes: k141_134918_11942_10749
2. RXN-9788 (rxn25838_c0), EC 2.8.1.7
   a ThiI persulfide + Adenylated-ThiS-Proteins + 2 Reducedferredoxin -> AMP + a [ThiI sulfur-carrier protein]-L-cysteine + C-terminal Gly-NH-CH(2)-C(O)SH residue + 2 Oxidizedferredoxin  (cytosol)
   Genes: k141_134918_11942_10749